MetaCyc:alpha-linolenate metabolites biosynthesis in an organism or community that the file does not name
Subsystem of Model Exported from COBRA Toolbox (emilpaulitz/PCM), a genome-scale metabolic model of an organism or community that the file does not name. It holds 3 reactions and 3 genes.

1. 13-lipoperoxidase (LOX_h_EXP_1), EC 1.13.11.12
   O2, oxygen [chloroplast] + [FA0101] FA 18:3(9Z,12Z,15Z) [chloroplastMembrane] + 0.381198 prot_G00239 [chloroplast] -> [FA0200] FA 18:3;O2 [(9Z,11E,15Z)-(13S)-Hydroperoxyoctadeca-9,11,15-trienoate] [chloroplastMembrane]
   Genes: ATBay_0_1G60530

2. 13-lipoperoxidase (LOX_h_EXP_2), EC 1.13.11.12
   O2, oxygen [chloroplast] + [FA0101] FA 18:3(9Z,12Z,15Z) [chloroplastMembrane] + 0.382283 prot_G00259 [chloroplast] -> [FA0200] FA 18:3;O2 [(9Z,11E,15Z)-(13S)-Hydroperoxyoctadeca-9,11,15-trienoate] [chloroplastMembrane]
   Genes: ATBay_0_1G65260

3. 13-lipoperoxidase (LOX_h_EXP_3), EC 1.13.11.12
   O2, oxygen [chloroplast] + [FA0101] FA 18:3(9Z,12Z,15Z) [chloroplastMembrane] + 0.372209 prot_G00821 [chloroplast] -> [FA0200] FA 18:3;O2 [(9Z,11E,15Z)-(13S)-Hydroperoxyoctadeca-9,11,15-trienoate] [chloroplastMembrane]
   Genes: ATBay_0_3G41460

Genes: ATBay_0_1G60530, ATBay_0_1G65260, ATBay_0_3G41460